Phenylalanine, tyrosine and tryptophan biosynthesis in an organism or community that the file does not name
Subsystem of JX_bin_13_pep (JianfengLiu1/Biohydrogen_GEMs_iMeta), a genome-scale metabolic model of an organism or community that the file does not name. It holds 3 reactions and 3 genes.
The model file names no subsystems; reactions are grouped by the subsystem or pathway that their identifiers have in BiGG, VMH, KEGG or MetaCyc, so a group may be only a fragment of its pathway.

1. Anthranilate synthase 2, EC 4.1.3.27
   Chorismate + Ammonium -> Anthranilate + H2O + H+ + Pyruvate  (cytosol)
   Genes: JX_bin_13_GM000153
   KEGG R00985; MetaNetX MNXR95844

2. ARNO
   L-Arogenate + NAD+ -> CO2 + H+ + NADH + L-Tyrosine  (cytosol)
   Genes: JX_bin_13_GM000134

3. L-Arogenate hydro-lyase, EC 4.2.1.51, 4.2.1.91
   L-Arogenate -> CO2 + H2O + L-Phenylalanine  (cytosol)
   Genes: JX_bin_13_GM000138
   Rhea 12536, 12537; KEGG R00691; MetaNetX MNXR95958

Genes: JX_bin_13_GM000153, JX_bin_13_GM000134, JX_bin_13_GM000138